One subsystem of AGORA2 Staphylococcus aureus subsp aureus VRS8, a genome-scale metabolic model of Staphylococcus aureus subsp aureus VRS8, version 2.01: 7 reactions and 8 genes.

1. 1-pyrroline-5-carboxylate dehydrogenase, EC 1.5.1.12
   1-Pyrroline-5-carboxylate + 2 Water + Nicotinamide adenine dinucleotide => L-glutamate + proton + Nicotinamide adenine dinucleotide - reduced  (cytosol)
   Genes: MQO_RS17220

2. Glutamine Synthetase, EC 6.3.1.2
   ATP + L-glutamate + Ammonium => ADP + L-glutamine + proton + hydrogenphosphate  (cytosol)
   Genes: 1116221.3.1162_18.peg

3. L-Glutamate:NADP+ oxidoreductase (transaminating), EC 1.4.1.13
   2 L-glutamate + Nicotinamide adenine dinucleotide phosphate <=> 2-Oxoglutarate + L-glutamine + proton + Nicotinamide adenine dinucleotide phosphate - reduced  (cytosol)
   Genes: MQO_RS07615 and MQO_RS07620

4. D-alanine transaminase, EC 2.6.1.21
   2-Oxoglutarate + D-alanine <=> D-Glutamate + Pyruvate  (cytosol)
   Genes: MQO_RS13510

5. glutamate racemase, EC 5.1.1.3
   D-Glutamate <=> L-glutamate  (cytosol)
   Genes: 1116221.3.999.peg

6. glutamate synthase (NADH2), EC 1.4.1.13
   2-Oxoglutarate + L-glutamine + proton + Nicotinamide adenine dinucleotide - reduced => 2 L-glutamate + Nicotinamide adenine dinucleotide  (cytosol)
   Genes: 1116221.3.406_1.peg or 1116221.3.407_2.peg

7. 1-pyrroline-5-carboxylate dehydrogenase, EC 1.5.1.12
   L-Glutamate 5-semialdehyde + Water + Nicotinamide adenine dinucleotide => L-glutamate + 2 proton + Nicotinamide adenine dinucleotide - reduced  (cytosol)
   Genes: MQO_RS17220

Genes: MQO_RS13510, 1116221.3.1162_18.peg, MQO_RS07615, MQO_RS07620, 1116221.3.999.peg, 1116221.3.406_1.peg, 1116221.3.407_2.peg, MQO_RS17220

Subsystem: Glutamate metabolism